One subsystem of EcuniculiEC2 (maureencarey/paradigm), a genome-scale metabolic model of an organism or community that the file does not name: 3 reactions.
The model file names no subsystems; reactions are grouped by the subsystem or pathway that their identifiers have in BiGG, VMH, KEGG or MetaCyc, so a group may be only a fragment of its pathway.

- 2-Oxobutanoate + H+ + Pyruvate -> (S)-2-Aceto-2-hydroxybutanoate + CO2 in the cytosol. 2-aceto-2-hydroxybutanoate synthase (EC 2.2.1.6), no gene assigned.
- (S)-2-Aceto-2-hydroxybutanoate + H+ + Nicotinamide adenine dinucleotide phosphate - reduced -> (R)-2,3-Dihydroxy-3-methylpentanoate + Nicotinamide adenine dinucleotide phosphate in the cytosol. Ketol-acid reductoisomerase (2-Acetolactate) (EC 1.1.1.86), no gene assigned.
- (R)-2,3-Dihydroxy-3-methylpentanoate -> (S)-3-Methyl-2-oxopentanoate + H2O in the cytosol. Dihydroxy-acid dehydratase (2,3-dihydroxy-3-methylpentanoate) (EC 4.2.1.9), no gene assigned.

Subsystem: Valine, leucine, and isoleucine metabolism